One subsystem of A_muciniphila_BAA835 (cumbof/muODE), a genome-scale metabolic model of an organism or community that the file does not name: 6 reactions and 2 genes.

1. L-Leucine:2-oxoglutarate aminotransferase, EC 2.6.1.42
   2-Oxoglutarate + L-Leucine ⇌ L-Glutamate + 4MOP  (cytosol)
   Genes: NC_010655_1_728

2. L-Valine:2-oxoglutarate aminotransferase, EC 2.6.1.42
   2-Oxoglutarate + L-Valine ⇌ L-Glutamate + 3-Methyl-2-oxobutanoate  (cytosol)
   Genes: NC_010655_1_728

3. L-Isoleucine:2-oxoglutarate aminotransferase, EC 2.6.1.42
   2-Oxoglutarate + L-Isoleucine ⇌ L-Glutamate + 3MOP  (cytosol)
   Genes: NC_010655_1_728

4. (S)-3-methyl-2-oxopentanoate:NAD+ 2-oxidoreductase (CoA-methylbutanoylating), EC 1.2.1.25
   NAD + CoA + 3MOP → CO2 + NADH + 2-Methylbutyryl-CoA  (cytosol)
   Genes: NC_010655_1_889

5. 3-methyl-2-oxobutanoate:NAD+ oxidoreductase (CoA-mehtylpropanoylating), EC 1.2.1.25
   NAD + CoA + 3-Methyl-2-oxobutanoate → CO2 + NADH + Isobutyryl-CoA  (cytosol)
   Genes: NC_010655_1_889

6. 4-methyl-2-oxopentanoate:NAD+ oxidoreductase (CoA-mehtylpropanoylating), EC 1.2.1.25
   NAD + CoA + 4MOP → CO2 + NADH + Isovaleryl-CoA  (cytosol)
   Genes: NC_010655_1_889

Genes: NC_010655_1_728, NC_010655_1_889

Subsystem: L-isoleucine degradation I